A KEGG organism pathway
Organism: Palleronia sp. THAF1 (Prokaryotes > Bacteria > Alphaproteobacteria > Palleronia) (part 3 of 8)
Genes are placed on KEGG's reference pathway by orthology. The organism may not use every step.

Reaction sequence 23
Step 2: Xanthosine 5'-phosphate <=> GMP. ATP + Xanthosine 5'-phosphate + Ammonia <=> AMP + Diphosphate + GMP (R01230, EC 6.3.5.2). Catalysed by GMP synthase (glutamine-hydrolysing): guaA1 (FIU81_07300), guaA2 (FIU81_09665). Alternatively: ATP + Xanthosine 5'-phosphate + L-Glutamine + H2O <=> AMP + Diphosphate + GMP + L-Glutamate (R01231, EC 6.3.5.2). Catalysed by GMP synthase (glutamine-hydrolysing): guaA1, guaA2.
Step 3: GMP <=> GDP. ATP + GMP <=> ADP + GDP (R00332, EC 2.7.4.8). Catalysed by guanylate kinase: gmk (FIU81_07075).
Step 4: GDP <=> GTP. ATP + GDP <=> ADP + GTP (R00330, EC 2.7.4.6). Catalysed by nucleoside-diphosphate kinase: ndk (FIU81_10610).

Reaction sequence 24
Step 1: UMP <=> UDP. ATP + UMP <=> ADP + UDP (R00158, EC 2.7.4.22). Catalysed by uridylate kinase: pyrH (FIU81_09440).
Step 2: UDP <=> UTP. ATP + UDP <=> ADP + UTP (R00156, EC 2.7.4.6). Catalysed by nucleoside-diphosphate kinase: ndk.
Step 3: UTP <=> CTP. ATP + UTP + Ammonia <=> ADP + Orthophosphate + CTP (R00571, EC 6.3.4.2). Catalysed by CTP synthase: pyrG (FIU81_02065). Alternatively: ATP + UTP + L-Glutamine + H2O <=> ADP + Orthophosphate + CTP + L-Glutamate (R00573, EC 6.3.4.2). Catalysed by CTP synthase: pyrG.
Step 4: CTP <=> CDP. ATP + CDP <=> ADP + CTP (R00570, EC 2.7.4.6). Catalysed by nucleoside-diphosphate kinase: ndk.

Reaction sequence 25
Step 1: Pantothenate <=> D-4'-Phosphopantothenate. ATP + Pantothenate <=> ADP + D-4'-Phosphopantothenate (R03018, EC 2.7.1.33). Catalysed by type III pantothenate kinase: coaX (FIU81_06730).
Step 2: D-4'-Phosphopantothenate <=> (R)-4'-Phosphopantothenoyl-L-cysteine. CTP + D-4'-Phosphopantothenate + L-Cysteine <=> CMP + Diphosphate + (R)-4'-Phosphopantothenoyl-L-cysteine (R04231, EC 6.3.2.5). Catalysed by phosphopantothenoylcysteine decarboxylase / phosphopantothenate---cysteine ligase: coaBC (FIU81_04400).
Step 3: (R)-4'-Phosphopantothenoyl-L-cysteine <=> Pantetheine 4'-phosphate. (R)-4'-Phosphopantothenoyl-L-cysteine <=> Pantetheine 4'-phosphate + CO2 (R03269, EC 4.1.1.36). Catalysed by phosphopantothenoylcysteine decarboxylase / phosphopantothenate---cysteine ligase: coaBC.
Step 4: Pantetheine 4'-phosphate <=> Dephospho-CoA. ATP + Pantetheine 4'-phosphate <=> Diphosphate + Dephospho-CoA (R03035, EC 2.7.7.3). Catalysed by pantetheine-phosphate adenylyltransferase: coaD (FIU81_10745).
Step 5: Dephospho-CoA <=> CoA. ATP + Dephospho-CoA <=> ADP + CoA (R00130, EC 2.7.1.24). Catalysed by dephospho-CoA kinase: coaE (FIU81_15850).

Reaction sequence 26
Step 1: D-Galactonate <=> 2-Dehydro-3-deoxy-D-galactonate. D-Galactonate <=> 2-Dehydro-3-deoxy-D-galactonate + H2O (R03033, EC 4.2.1.6). Catalysed by galactonate dehydratase: dgoD (FIU81_09055).
Step 2: 2-Dehydro-3-deoxy-D-galactonate <=> 2-Dehydro-3-deoxy-6-phospho-D-galactonate. ATP + 2-Dehydro-3-deoxy-D-galactonate <=> ADP + 2-Dehydro-3-deoxy-6-phospho-D-galactonate (R03387, EC 2.7.1.58). Catalysed by 2-dehydro-3-deoxygalactonokinase: FIU81_05530, FIU81_07545.
Step 3: 2-Dehydro-3-deoxy-6-phospho-D-galactonate <=> D-Glyceraldehyde 3-phosphate. 2-Dehydro-3-deoxy-6-phospho-D-galactonate <=> Pyruvate + D-Glyceraldehyde 3-phosphate (R01064, EC 4.1.2.21). Catalysed by 2-dehydro-3-deoxyphosphogalactonate aldolase: dgoA1 (FIU81_05535), dgoA2 (FIU81_07540).
Step 4: D-Glyceraldehyde 3-phosphate <=> 3-Phospho-D-glyceroyl phosphate. Reaction R01061 (gapA), as in step 6 of reaction sequence 9.
Step 5: 3-Phospho-D-glyceroyl phosphate <=> 3-Phospho-D-glycerate. Reaction R01512 (pgk), as in step 7 of reaction sequence 9.

Reaction sequence 27
Step 1: GTP <=> (8S)-3',8-Cyclo-7,8-dihydroguanosine 5'-triphosphate. GTP + S-Adenosyl-L-methionine + Reduced acceptor <=> (8S)-3',8-Cyclo-7,8-dihydroguanosine 5'-triphosphate + 5'-Deoxyadenosine + L-Methionine + Acceptor (R09394, EC 4.1.99.22). Catalysed by GTP 3',8-cyclase: moaA2 (FIU81_09650).
Step 2: (8S)-3',8-Cyclo-7,8-dihydroguanosine 5'-triphosphate <=> Precursor Z. (8S)-3',8-Cyclo-7,8-dihydroguanosine 5'-triphosphate + H2O <=> Precursor Z + Diphosphate (R11372, EC 4.6.1.17). Catalysed by cyclic pyranopterin monophosphate synthase: moaC (FIU81_06070).
Step 3: Precursor Z <=> Molybdopterin. Precursor Z + 2 Thiocarboxy-[sulfur-carrier protein] <=> Molybdopterin + 2 Sulfur-carrier protein (R09395, EC 2.8.1.12). Catalysed by molybdopterin synthase catalytic subunit: moaE (FIU81_00450).
Step 4: Molybdopterin <=> Adenylated molybdopterin. ATP + Molybdopterin <=> Diphosphate + Adenylated molybdopterin (R09726, EC 2.7.7.75). Catalysed by molybdopterin adenylyltransferase: moaB (FIU81_15125).
Step 5: Adenylated molybdopterin <=> Molybdoenzyme molybdenum cofactor. Adenylated molybdopterin + Molybdate <=> Molybdoenzyme molybdenum cofactor + AMP + H2O (R09735, EC 2.10.1.1). Catalysed by molybdopterin molybdotransferase: moeA1 (FIU81_06065), moeA2 (FIU81_14190).

Reaction sequence 28
Step 1: IMP <=> N6-(1,2-Dicarboxyethyl)-AMP. GTP + IMP + L-Aspartate <=> GDP + Orthophosphate + N6-(1,2-Dicarboxyethyl)-AMP (R01135, EC 6.3.4.4). Catalysed by adenylosuccinate synthase: purA (FIU81_02040).
Step 2: N6-(1,2-Dicarboxyethyl)-AMP <=> AMP. N6-(1,2-Dicarboxyethyl)-AMP <=> Fumarate + AMP (R01083, EC 4.3.2.2). Catalysed by adenylosuccinate lyase: purB.
Step 3: AMP <=> ADP. ATP + AMP <=> 2 ADP (R00127, EC 2.7.4.3). Catalysed by adenylate kinase: adk (FIU81_03100).
Step 4: ADP <=> ATP. ATP + NDP <=> ADP + Nucleoside triphosphate (R00331, EC 2.7.4.6). Catalysed by nucleoside-diphosphate kinase: ndk.

Reaction sequence 29
Step 1: beta-D-Glucose 6-phosphate <=> D-Glucono-1,5-lactone 6-phosphate. Reaction R02736 (zwf), as in step 1 of reaction sequence 4.
Step 2: D-Glucono-1,5-lactone 6-phosphate <=> 6-Phospho-D-gluconate. Reaction R02035 (pgl1, pgl2), as in step 2 of reaction sequence 4.
Step 3: 6-Phospho-D-gluconate <=> 2-Dehydro-3-deoxy-6-phospho-D-gluconate. 6-Phospho-D-gluconate <=> 2-Dehydro-3-deoxy-6-phospho-D-gluconate + H2O (R02036, EC 4.2.1.12). Catalysed by phosphogluconate dehydratase: edd (FIU81_10400).
Step 4: 2-Dehydro-3-deoxy-6-phospho-D-gluconate <=> D-Glyceraldehyde 3-phosphate + Pyruvate (R05605, EC 4.1.2.14). Catalysed by 2-dehydro-3-deoxyphosphogluconate aldolase / (4S)-4-hydroxy-2-oxoglutarate aldolase: eda (FIU81_10395).

Reaction sequence 30
Step 1: Glycine + Lipoylprotein <=> [Protein]-S8-aminomethyldihydrolipoyllysine + CO2 (R03425, EC 1.4.4.2). Catalysed by glycine cleavage system P protein (glycine dehydrogenase): gcvP (FIU81_12495).
Step 2: [Protein]-S8-aminomethyldihydrolipoyllysine + Tetrahydrofolate <=> Dihydrolipoylprotein + 5,10-Methylenetetrahydrofolate + Ammonia (R04125, EC 2.1.2.10). Catalysed by glycine cleavage system T protein (aminomethyltransferase): gcvT2 (FIU81_12505).
Step 3: Dihydrolipoylprotein <=> Lipoylprotein. Dihydrolipoylprotein + NAD+ <=> Lipoylprotein + NADH + H+ (R03815, EC 1.8.1.4). Catalysed by dihydrolipoyl dehydrogenase: lpd3, lpdA.
Step 4: From the substrate of step 2: Glycine + Tetrahydrofolate <=> Ammonia + 5,10-Methylenetetrahydrofolate. Glycine + Tetrahydrofolate + NAD+ <=> 5,10-Methylenetetrahydrofolate + Ammonia + CO2 + NADH + H+ (R01221, EC 1.4.1.27). Catalysed by glycine cleavage system P protein (glycine dehydrogenase): gcvP; dihydrolipoyl dehydrogenase: lpd3, lpdA; glycine cleavage system T protein (aminomethyltransferase): gcvT2; glycine cleavage system H protein: gcvH (FIU81_12500).

Reaction sequence 31
Step 1: 3-Methyl-2-oxobutanoic acid + Acetyl-CoA <=> alpha-Isopropylmalate. alpha-Isopropylmalate + CoA <=> Acetyl-CoA + 3-Methyl-2-oxobutanoic acid + H2O (R01213, EC 2.3.3.13). Catalysed by 2-isopropylmalate synthase: leuA1 (FIU81_08375), leuA2 (FIU81_11005).
Step 2: alpha-Isopropylmalate => (2R,3S)-3-Isopropylmalate. alpha-Isopropylmalate <=> 2-Isopropylmaleate + H2O (R03968, EC 4.2.1.33). Catalysed by 3-isopropylmalate/(R)-2-methylmalate dehydratase large subunit: leuC (FIU81_00385); 3-isopropylmalate/(R)-2-methylmalate dehydratase small subunit: leuD (FIU81_00380). Then: (2R,3S)-3-Isopropylmalate <=> 2-Isopropylmaleate + H2O (R04001, EC 4.2.1.33). Catalysed by 3-isopropylmalate/(R)-2-methylmalate dehydratase large subunit: leuC; 3-isopropylmalate/(R)-2-methylmalate dehydratase small subunit: leuD.
Step 3: (2R,3S)-3-Isopropylmalate <=> 4-Methyl-2-oxopentanoate. (2R,3S)-3-Isopropylmalate + NAD+ <=> (2S)-2-Isopropyl-3-oxosuccinate + NADH + H+ (R04426, EC 1.1.1.85). Catalysed by 3-isopropylmalate dehydrogenase: leuB (FIU81_00365). Then: 4-Methyl-2-oxopentanoate + CO2 <=> (2S)-2-Isopropyl-3-oxosuccinate (R01652). Non-enzymatic.

Reaction sequence 32 (genes listed for only part of it)
Step 1: Acetyl-CoA <=> Malonyl-CoA. ATP + Acetyl-CoA + HCO3- <=> ADP + Orthophosphate + Malonyl-CoA (R00742, EC 6.4.1.2). Catalysed by acetyl-CoA carboxylase, biotin carboxylase subunit: accC (FIU81_11115); acetyl-CoA carboxylase carboxyl transferase subunit alpha: accA3 (FIU81_14315); acetyl-CoA carboxylase carboxyl transferase subunit beta: accD1 (FIU81_00120); acetyl-CoA carboxylase biotin carboxyl carrier protein: accB (FIU81_11110).
Step 2: Malonyl-CoA <=> Malonyl-[acyl-carrier protein]. Malonyl-CoA + Acyl-carrier protein <=> CoA + Malonyl-[acyl-carrier protein] (R01626, EC 2.3.1.39). Catalysed by [acyl-carrier-protein] S-malonyltransferase: fabD (FIU81_06145).
Step 3: From the substrate of step 1: Acetyl-CoA <=> Acetyl-[acyl-carrier protein]. Reaction R01624. No gene is listed for this step.
Step 4: Acetyl-[acyl-carrier protein] + Malonyl-[acyl-carrier protein] <=> Acetoacetyl-[acp]. Reaction R04355 (fabB, fabF1), as in step 1 of reaction sequence 1.
* Alternative to steps 3-4: Acetyl-CoA + Malonyl-[acyl-carrier protein] <=> Acetoacetyl-[acp]. Acetyl-CoA + Malonyl-[acyl-carrier protein] <=> Acetoacetyl-[acp] + CoA + CO2 (R10707, EC 2.3.1.180). Catalysed by 3-oxoacyl-[acyl-carrier-protein] synthase III: fabH (FIU81_05870).

Reaction sequence 33
Step 1: D-Glucose 1-phosphate <=> dTDP-glucose. dTTP + D-Glucose 1-phosphate <=> Diphosphate + dTDP-glucose (R02328, EC 2.7.7.24). Catalysed by glucose-1-phosphate thymidylyltransferase: rmlA (FIU81_16315).
Step 2: dTDP-glucose <=> dTDP-4-oxo-6-deoxy-D-glucose. dTDP-glucose <=> dTDP-4-oxo-6-deoxy-D-glucose + H2O (R06513, EC 4.2.1.46). Catalysed by dTDP-glucose 4,6-dehydratase: rffG (FIU81_16325).
Step 3: dTDP-4-oxo-6-deoxy-D-glucose <=> dTDP-4-dehydro-beta-L-rhamnose (R06514, EC 5.1.3.13). Catalysed by dTDP-4-dehydrorhamnose 3,5-epimerase: rfbC (FIU81_16330).
Step 4: dTDP-4-dehydro-beta-L-rhamnose <=> dTDP-L-rhamnose. dTDP-L-rhamnose + NADP+ <=> dTDP-4-dehydro-beta-L-rhamnose + NADPH + H+ (R02777, EC 1.1.1.133). Catalysed by dTDP-4-dehydrorhamnose reductase: rfbD (FIU81_16320).

Reaction sequence 34
Step 1: Octanoyl-[acp] <=> [Lipoyl-carrier protein E2]-N6-octanoyl-L-lysine. Octanoyl-[acp] + Lipoyl-carrier protein E2 <=> [Lipoyl-carrier protein E2]-N6-octanoyl-L-lysine + Acyl-carrier protein (R12427, EC 2.3.1.181). Catalysed by lipoyl(octanoyl) transferase: lipB (FIU81_04465).
Step 2: [Lipoyl-carrier protein E2]-N6-octanoyl-L-lysine <=> Enzyme N6-(dihydrolipoyl)lysine. [Lipoyl-carrier protein E2]-N6-octanoyl-L-lysine + [Fe-S] cluster scaffold protein carrying a [4Fe-4S]2+ cluster + 2 S-Adenosyl-L-methionine + 2 Reduced [2Fe-2S] ferredoxin + 8 H+ <=> Enzyme N6-(dihydrolipoyl)lysine + [Fe-S] cluster scaffold protein + 2 Hydrogen sulfide + 4 Fe2+ + 2 L-Methionine + 2 5'-Deoxyadenosine + 2 Oxidized [2Fe-2S] ferredoxin (R12423, EC 2.8.1.8). Catalysed by lipoyl synthase: lipA (FIU81_07275).
Step 3: From the substrate of step 1: Octanoyl-[acp] <=> [Glycine cleavage system H]-N6-octanoyl-L-lysine. Octanoyl-[acp] + Glycine cleavage system H <=> [Glycine cleavage system H]-N6-octanoyl-L-lysine + Acyl-carrier protein (R12428, EC 2.3.1.181). Catalysed by lipoyl(octanoyl) transferase: lipB.
Step 4: [Glycine cleavage system H]-N6-octanoyl-L-lysine <=> Dihydrolipoylprotein. [Glycine cleavage system H]-N6-octanoyl-L-lysine + [Fe-S] cluster scaffold protein carrying a [4Fe-4S]2+ cluster + 2 S-Adenosyl-L-methionine + 2 Reduced [2Fe-2S] ferredoxin + 8 H+ <=> Dihydrolipoylprotein + [Fe-S] cluster scaffold protein + 2 Hydrogen sulfide + 4 Fe2+ + 2 L-Methionine + 2 5'-Deoxyadenosine + 2 Oxidized [2Fe-2S] ferredoxin (R12424, EC 2.8.1.8). Catalysed by lipoyl synthase: lipA.

Reaction sequence 35
Step 1: UDP-N-acetyl-alpha-D-glucosamine <=> UDP-2-acetamido-2,6-dideoxy-beta-L-arabino-hexos-4-ulose. UDP-N-acetyl-alpha-D-glucosamine <=> UDP-2-acetamido-2,6-dideoxy-beta-L-arabino-hexos-4-ulose + H2O (R09697, EC 4.2.1.115). Catalysed by UDP-N-acetylglucosamine 4,6-dehydratase: capD (FIU81_15460).
Step 2: UDP-2-acetamido-2,6-dideoxy-beta-L-arabino-hexos-4-ulose <=> UDP-2-acetamido-2,6-dideoxy-beta-L-lyxo-4-hexulose (R12553, EC 1.1.1.367). Catalysed by UDP-2-acetamido-2,6-beta-L-arabino-hexul-4-ose reductase: FIU81_15470.
Step 3: UDP-2-acetamido-2,6-dideoxy-beta-L-lyxo-4-hexulose <=> UDP-2-acetamido-2,6-dideoxy-beta-L-talose. UDP-2-acetamido-2,6-dideoxy-beta-L-lyxo-4-hexulose + NADPH + H+ <=> UDP-2-acetamido-2,6-dideoxy-beta-L-talose + NADP+ (R12552, EC 1.1.1.367). Catalysed by UDP-2-acetamido-2,6-beta-L-arabino-hexul-4-ose reductase: FIU81_15470.
Step 4: UDP-2-acetamido-2,6-dideoxy-beta-L-talose <=> UDP-N-acetyl-beta-L-fucosamine (R10676, EC 5.1.3.28). Catalysed by UDP-N-acetyl-L-fucosamine synthase: wbpI (FIU81_15475).

Reaction sequence 36
Step 1: GMP <=> Guanosine. GMP + H2O <=> Guanosine + Orthophosphate (R01227, EC 3.1.3.5). Catalysed by 5'/3'-nucleotidase: surE; 5'-nucleotidase / UDP-sugar diphosphatase: yfkN1.
Step 2: Guanosine <=> Guanine. Guanosine + Orthophosphate <=> Guanine + alpha-D-Ribose 1-phosphate (R02147, EC 2.4.2.1). Catalysed by purine-nucleoside phosphorylase: punA; purine-nucleoside/S-methyl-5'-thioadenosine phosphorylase / adenosine deaminase: yfiH.
Step 3: Guanine <=> Xanthine. Guanine + H2O <=> Xanthine + Ammonia (R01676, EC 3.5.4.3). Catalysed by guanine deaminase: guaD (FIU81_04710).
Step 4: Xanthine <=> Urate. Reaction R02103 (xdhA1, xdhA3, hcrB1, hcrB2, coxS1, xdhA2, cdhC, cutS), as in step 7 of reaction sequence 21.

Reaction sequence 37
Step 1: 5-(2-Hydroxyethyl)-4-methylthiazole <=> 4-Methyl-5-(2-phosphooxyethyl)thiazole. ATP + 5-(2-Hydroxyethyl)-4-methylthiazole <=> ADP + 4-Methyl-5-(2-phosphooxyethyl)thiazole (R04448, EC 2.7.1.50). Catalysed by hydroxyethylthiazole kinase: thiM (FIU81_08505).
Step 2: New starting compound: 4-Amino-5-hydroxymethyl-2-methylpyrimidine <=> 4-Amino-2-methyl-5-(phosphooxymethyl)pyrimidine. ATP + 4-Amino-5-hydroxymethyl-2-methylpyrimidine <=> ADP + 4-Amino-2-methyl-5-(phosphooxymethyl)pyrimidine (R03471, EC 2.7.1.49). Catalysed by hydroxymethylpyrimidine/phosphomethylpyrimidine kinase: thiD (FIU81_08495).
Step 3: 4-Amino-2-methyl-5-(phosphooxymethyl)pyrimidine <=> 4-Amino-5-hydroxymethyl-2-methylpyrimidine diphosphate. ATP + 4-Amino-2-methyl-5-(phosphooxymethyl)pyrimidine <=> ADP + 4-Amino-5-hydroxymethyl-2-methylpyrimidine diphosphate (R04509, EC 2.7.4.7). Catalysed by hydroxymethylpyrimidine/phosphomethylpyrimidine kinase: thiD.
Step 4: 4-Amino-5-hydroxymethyl-2-methylpyrimidine diphosphate + 4-Methyl-5-(2-phosphooxyethyl)thiazole <=> Thiamin monophosphate. 4-Amino-5-hydroxymethyl-2-methylpyrimidine diphosphate + 4-Methyl-5-(2-phosphooxyethyl)thiazole <=> Diphosphate + Thiamin monophosphate (R03223, EC 2.5.1.3). Catalysed by thiamine-phosphate pyrophosphorylase: FIU81_07350, thiE (FIU81_08500).

Reaction sequence 38
Step 1: S,S-Dimethyl-beta-propiothetin <=> 3-(Methylthio)propanoate. S,S-Dimethyl-beta-propiothetin + Tetrahydrofolate <=> 3-(Methylthio)propanoate + 5-Methyltetrahydrofolate (R10333, EC 2.1.1.269). Catalysed by dimethylsulfoniopropionate demethylase: dmdA (FIU81_11530).
Step 2: 3-(Methylthio)propanoate <=> 3-(Methylthio)propanoyl-CoA. ATP + 3-(Methylthio)propanoate + CoA <=> AMP + Diphosphate + 3-(Methylthio)propanoyl-CoA (R10820, EC 6.2.1.44). Catalysed by 3-(methylthio)propionyl---CoA ligase: FIU81_01375.
Step 3: 3-(Methylthio)propanoyl-CoA <=> 3-(Methylthio)acryloyl-CoA. 3-(Methylthio)propanoyl-CoA + Acceptor <=> 3-(Methylthio)acryloyl-CoA + Reduced acceptor (R11130, EC 1.3.99.41). Catalysed by 3-(methylsulfanyl)propanoyl-CoA dehydrogenase: mmgC1 (FIU81_01410), FIU81_14250.
Step 4: 3-(Methylthio)acryloyl-CoA <=> Methanethiol + Acetaldehyde. 3-(Methylthio)acryloyl-CoA + 2 H2O <=> Acetaldehyde + Methanethiol + CoA + CO2 (R10936, EC 4.2.1.155). Catalysed by (methylthio)acryloyl-CoA hydratase: echA1 (FIU81_05950).

Reaction sequence 39
Step 1: 3-Phospho-D-glycerate <=> 3-Phosphonooxypyruvate. 3-Phospho-D-glycerate + NAD+ <=> 3-Phosphonooxypyruvate + NADH + H+ (R01513, EC 1.1.1.95). Catalysed by D-3-phosphoglycerate dehydrogenase / 2-oxoglutarate reductase: serA (FIU81_01275).
Step 2: 3-Phosphonooxypyruvate <=> O-Phospho-L-serine. O-Phospho-L-serine + 2-Oxoglutarate <=> 3-Phosphonooxypyruvate + L-Glutamate (R04173, EC 2.6.1.52). Catalysed by phosphoserine aminotransferase: serC (FIU81_01270).
Step 3: O-Phospho-L-serine <=> L-Serine. O-Phospho-L-serine + H2O <=> L-Serine + Orthophosphate (R00582, EC 3.1.3.3). Catalysed by phosphoserine phosphatase: serB (FIU81_01190).

Reaction sequence 40
Step 1: Dimethylallyl diphosphate + Isopentenyl diphosphate <=> Geranyl diphosphate. Dimethylallyl diphosphate + Isopentenyl diphosphate <=> Diphosphate + Geranyl diphosphate (R01658, EC 2.5.1.1). Catalysed by farnesyl diphosphate synthase: ispA (FIU81_14965); geranylgeranyl diphosphate synthase, type II: FIU81_13875.
Step 2: Geranyl diphosphate + Isopentenyl diphosphate <=> trans,trans-Farnesyl diphosphate. Geranyl diphosphate + Isopentenyl diphosphate <=> Diphosphate + trans,trans-Farnesyl diphosphate (R02003, EC 2.5.1.10). Catalysed by farnesyl diphosphate synthase: ispA; geranylgeranyl diphosphate synthase, type II: FIU81_13875.
Step 3: trans,trans-Farnesyl diphosphate + Isopentenyl diphosphate <=> Geranylgeranyl diphosphate. trans,trans-Farnesyl diphosphate + Isopentenyl diphosphate <=> Diphosphate + Geranylgeranyl diphosphate (R02061, EC 2.5.1.29). Catalysed by geranylgeranyl diphosphate synthase, type II: FIU81_13875.

Reaction sequence 41
Step 1: L-Glutamate <=> L-Glutamyl 5-phosphate. ATP + L-Glutamate <=> ADP + L-Glutamyl 5-phosphate (R00239, EC 2.7.2.11). Catalysed by glutamate 5-kinase: proB (FIU81_07395).
Step 2: L-Glutamyl 5-phosphate <=> L-Glutamate 5-semialdehyde. L-Glutamate 5-semialdehyde + Orthophosphate + NADP+ <=> L-Glutamyl 5-phosphate + NADPH + H+ (R03313, EC 1.2.1.41). Catalysed by glutamate-5-semialdehyde dehydrogenase: proA2 (FIU81_07390).
Step 3: L-Glutamate 5-semialdehyde <=> (S)-1-Pyrroline-5-carboxylate. L-Glutamate 5-semialdehyde <=> (S)-1-Pyrroline-5-carboxylate + H2O (R03314). Non-enzymatic.
Step 4: (S)-1-Pyrroline-5-carboxylate <=> L-Proline. L-Proline + NADP+ <=> (S)-1-Pyrroline-5-carboxylate + NADPH + H+ (R01251, EC 1.5.1.2). Catalysed by pyrroline-5-carboxylate reductase: proC (FIU81_01565).

Reaction sequence 42
Step 1: alpha-D-Glucose <=> alpha-D-Glucose 6-phosphate. Reaction R01786 (glk), as in step 1 of reaction sequence 9.
Step 2: alpha-D-Glucose 6-phosphate <=> D-Glucose 1-phosphate. D-Glucose 1-phosphate <=> alpha-D-Glucose 6-phosphate (R00959, EC 5.4.2.2). Catalysed by phosphoglucomutase: pgm (FIU81_10945).
Step 3: D-Glucose 1-phosphate <=> UDP-glucose. UTP + D-Glucose 1-phosphate <=> Diphosphate + UDP-glucose (R00289, EC 2.7.7.9). Catalysed by UTP--glucose-1-phosphate uridylyltransferase: gtaB1 (FIU81_00220), gtaB2 (FIU81_12110).

Reaction sequence 43
Step 1: Choline <=> Betaine aldehyde. Choline + Acceptor <=> Betaine aldehyde + Reduced acceptor (R01025, EC 1.1.99.1). Catalysed by choline dehydrogenase: betA (FIU81_04960).
Step 2: Betaine aldehyde <=> Betaine. Betaine aldehyde + NAD+ + H2O <=> Betaine + NADH + 2 H+ (R02565, EC 1.2.1.8). Catalysed by betaine-aldehyde dehydrogenase: betB (FIU81_04965). Alternatively: Betaine aldehyde + NADP+ + H2O <=> Betaine + NADPH + 2 H+ (R02566, EC 1.2.1.8). Catalysed by betaine-aldehyde dehydrogenase: betB.

Reaction sequence 44
Step 1: Carbamoyl phosphate + L-Ornithine <=> L-Citrulline. Carbamoyl phosphate + L-Ornithine <=> Orthophosphate + L-Citrulline (R01398, EC 2.1.3.3). Catalysed by ornithine carbamoyltransferase: argF (FIU81_04350).
Step 2: L-Citrulline + L-Aspartate <=> N-(L-Arginino)succinate. ATP + L-Citrulline + L-Aspartate <=> AMP + Diphosphate + N-(L-Arginino)succinate (R01954, EC 6.3.4.5). Catalysed by argininosuccinate synthase: argG (FIU81_15995).
Step 3: N-(L-Arginino)succinate <=> L-Arginine + Fumarate. N-(L-Arginino)succinate <=> Fumarate + L-Arginine (R01086, EC 4.3.2.1). Catalysed by argininosuccinate lyase: argH1 (FIU81_15090).

Reaction sequence 45
Step 1: D-Fructose 6-phosphate <=> D-Mannose 6-phosphate. D-Mannose 6-phosphate <=> D-Fructose 6-phosphate (R00772, EC 5.3.1.8). Catalysed by mannose-1-phosphate guanylyltransferase / mannose-6-phosphate isomerase: algA (FIU81_03390).
Step 2: D-Mannose 6-phosphate <=> D-Mannose 1-phosphate (R01818, EC 5.4.2.8). Catalysed by phosphomannomutase: glmM2 (FIU81_03385).
Step 3: D-Mannose 1-phosphate <=> GDP-mannose. GTP + D-Mannose 1-phosphate <=> Diphosphate + GDP-mannose (R00885, EC 2.7.7.13). Catalysed by mannose-1-phosphate guanylyltransferase / mannose-6-phosphate isomerase: algA.

Reaction sequence 46
Step 1: L-Serine <=> O-Acetyl-L-serine. L-Serine + Acetyl-CoA <=> O-Acetyl-L-serine + CoA (R00586, EC 2.3.1.30). Catalysed by serine O-acetyltransferase: cysE (FIU81_06250).
Step 2: O-Acetyl-L-serine + Hydrogen sulfide <=> L-Cysteine. O-Acetyl-L-serine + Hydrogen sulfide <=> L-Cysteine + Acetate (R00897, EC 2.5.1.47). Catalysed by cysteine synthase: cysK (FIU81_10840).

Reaction sequence 47
Step 1: L-Arginine <=> L-Ornithine. L-Arginine + H2O <=> L-Ornithine + Urea (R00551, EC 3.5.3.1). Catalysed by arginase: arcA (FIU81_06905).
Step 2: L-Ornithine <=> Putrescine. L-Ornithine <=> Putrescine + CO2 (R00670, EC 4.1.1.17). Catalysed by ornithine decarboxylase: ldc (FIU81_07875).

Reaction sequence 48
Step 1: L-Glutamate <=> gamma-L-Glutamyl-L-cysteine. ATP + L-Glutamate + L-Cysteine <=> ADP + Orthophosphate + gamma-L-Glutamyl-L-cysteine (R00894, EC 6.3.2.2). Catalysed by glutamate---cysteine ligase: gshA (FIU81_00485); glutamate---cysteine ligase / carboxylate-amine ligase: ybdK (FIU81_10770).
Step 2: gamma-L-Glutamyl-L-cysteine <=> Glutathione. ATP + gamma-L-Glutamyl-L-cysteine + Glycine <=> ADP + Orthophosphate + Glutathione (R00497, EC 6.3.2.3). Catalysed by glutathione synthase: gshB (FIU81_04375).

Reaction sequence 49
Step 1: (S)-Malate <=> Pyruvate + CO2. (S)-Malate + NADP+ <=> Pyruvate + CO2 + NADPH + H+ (R00216, EC 1.1.1.40). Catalysed by malate dehydrogenase (oxaloacetate-decarboxylating)(NADP+): maeB (FIU81_01325), tme (FIU81_15940).
Step 2: Pyruvate <=> Phosphoenolpyruvate. ATP + Pyruvate + Orthophosphate <=> AMP + Phosphoenolpyruvate + Diphosphate (R00206, EC 2.7.9.1). Catalysed by pyruvate, orthophosphate dikinase: ppdK (FIU81_02365).

Reaction sequence 50
Step 1: L-Proline <=> (S)-1-Pyrroline-5-carboxylate. L-Proline + Quinone <=> (S)-1-Pyrroline-5-carboxylate + Hydroquinone (R01253, EC 1.5.5.2). Catalysed by RHH-type transcriptional regulator, proline utilization regulon repressor / proline dehydrogenase / delta 1-pyrroline-5-carboxylate dehydrogenase: putA (FIU81_10125).
Step 2: (S)-1-Pyrroline-5-carboxylate <=> L-Glutamate 5-semialdehyde. L-Glutamate 5-semialdehyde <=> (S)-1-Pyrroline-5-carboxylate + H2O (R03314). Non-enzymatic.
Step 3: L-Glutamate 5-semialdehyde <=> L-Glutamate. L-Glutamate 5-semialdehyde + NADP+ + H2O <=> L-Glutamate + NADPH + H+ (R13148, EC 1.2.1.88). Catalysed by RHH-type transcriptional regulator, proline utilization regulon repressor / proline dehydrogenase / delta 1-pyrroline-5-carboxylate dehydrogenase: putA.

Reaction sequence 51
Step 1: UDP-glucose <=> UDP-glucuronate. UDP-glucose + H2O + 2 NAD+ <=> UDP-glucuronate + 2 NADH + 2 H+ (R00286, EC 1.1.1.22). Catalysed by UDPglucose 6-dehydrogenase: tuaD1 (FIU81_14230), tuaD2 (FIU81_16815), tuaD3 (FIU81_16935).
Step 2: UDP-glucuronate <=> UDP-D-galacturonate (R01385, EC 5.1.3.6). Catalysed by UDP-glucuronate 4-epimerase: rfbB (FIU81_05590).

Reaction sequence 52 (genes listed for only part of it)
Step 1: Acetyl-CoA <=> Malonyl-CoA. Reaction R00742 (accC, accA3, accD1, accB), as in step 1 of reaction sequence 32.
Step 2: Malonyl-CoA <=> 3-Oxopropanoate. Reaction R00740. No gene is listed for this step.
Step 3: 3-Oxopropanoate <=> 3-Hydroxypropanoate. Reaction R09289. No gene is listed for this step.
Step 4: 3-Hydroxypropanoate <=> 3-Hydroxypropionyl-CoA. Reaction R09286. No gene is listed for this step.
Step 5: 3-Hydroxypropionyl-CoA <=> Propenoyl-CoA. 3-Hydroxypropionyl-CoA <=> Propenoyl-CoA + H2O (R03045, EC 4.2.1.17). Catalysed by 3-hydroxyacyl-CoA dehydrogenase / enoyl-CoA hydratase / 3-hydroxybutyryl-CoA epimerase: fadJ1.
Step 6: Propenoyl-CoA <=> Propanoyl-CoA. Propanoyl-CoA + NADP+ <=> Propenoyl-CoA + NADPH + H+ (R00919, EC 1.3.1.-). Catalysed by acrylyl-CoA reductase (NADPH): acuI (FIU81_10880).
Step 7: Propanoyl-CoA <=> (S)-Methylmalonyl-CoA. Reaction R01859 (accA2, accD2), as in step 12 of reaction sequence 3.
Step 8: (S)-Methylmalonyl-CoA <=> (R)-Methylmalonyl-CoA. Reaction R02765 (FIU81_01600), as in step 13 of reaction sequence 3.
Step 9: (R)-Methylmalonyl-CoA <=> Succinyl-CoA. Reaction R00833 (scpA2), as in step 14 of reaction sequence 3.
Step 10: Succinyl-CoA <=> Succinate. Reaction R00406. No gene is listed for this step.
Step 11: Succinate <=> Fumarate. Reaction R02164 (sdhA, sdhB, sdhC, FIU81_04140), as in step 8 of reaction sequence 5.
Step 12: Fumarate <=> (S)-Malate. Reaction R01082 (fumC), as in step 9 of reaction sequence 5.
Step 13: (S)-Malate <=> L-Malyl-CoA. Reaction R00406. No gene is listed for this step.
Step 14: L-Malyl-CoA <=> Acetyl-CoA + Glyoxylate. Reaction R00473 (mcl3), as in step 10 of reaction sequence 3.
Step 15: From the product of step 6: Propanoyl-CoA <=> L-erythro-3-Methylmalyl-CoA. Reaction R00934 (mcl3), as in step 9 of reaction sequence 3.
Step 16: L-erythro-3-Methylmalyl-CoA <=> 2-Methylfumaryl-CoA. Reaction R05076 (FIU81_04130), as in step 8 of reaction sequence 3.
Step 17: 2-Methylfumaryl-CoA <=> 3-Methylfumaryl-CoA. Reaction R09283. No gene is listed for this step.
Step 18: 3-Methylfumaryl-CoA <=> (3S)-Citramalyl-CoA. Reaction R09282. No gene is listed for this step.
Step 19: (3S)-Citramalyl-CoA <=> Acetyl-CoA + Pyruvate (R00237, EC 4.1.3.25). Catalysed by malyl-CoA/(S)-citramalyl-CoA lyase: mcl3.

Reaction sequence 53 (genes listed for only part of it)
Step 1: CO2 + D-Ribulose 1,5-bisphosphate <=> 3-Phospho-D-glycerate. Reaction R00024. No gene is listed for this step.
Step 2: 3-Phospho-D-glycerate <=> 3-Phospho-D-glyceroyl phosphate. Reaction R01512 (pgk), as in step 7 of reaction sequence 9.
Step 3: 3-Phospho-D-glyceroyl phosphate <=> D-Glyceraldehyde 3-phosphate. Reaction R01061 (gapA), as in step 6 of reaction sequence 9.
Step 4: D-Glyceraldehyde 3-phosphate <=> Glycerone phosphate. Reaction R01015 (tpiA), as in step 5 of reaction sequence 9.
Step 5: D-Glyceraldehyde 3-phosphate + Glycerone phosphate <=> D-Fructose 1,6-bisphosphate. Reaction R01068 (fbaB), as in step 4 of reaction sequence 9.
Step 6: D-Fructose 1,6-bisphosphate <=> D-Fructose 6-phosphate. Reaction R00762 (glpX), as in step 8 of reaction sequence 13.
Step 7: D-Fructose 6-phosphate + D-Glyceraldehyde 3-phosphate <=> D-Erythrose 4-phosphate + D-Xylulose 5-phosphate. Reaction R01067 (tktA, dxs1, tktB1, tktB2), as in step 8 of reaction sequence 4.
Step 8: D-Erythrose 4-phosphate + Glycerone phosphate <=> Sedoheptulose 1,7-bisphosphate. Sedoheptulose 1,7-bisphosphate <=> Glycerone phosphate + D-Erythrose 4-phosphate (R01829, EC 4.1.2.13). Catalysed by fructose-bisphosphate aldolase, class I: fbaB.
Step 9: From the product of step 7: D-Erythrose 4-phosphate + D-Fructose 6-phosphate <=> Sedoheptulose 7-phosphate + D-Glyceraldehyde 3-phosphate. Reaction R08575 (tal1), as in step 7 of reaction sequence 4.
Step 10: From the product of step 8: Sedoheptulose 1,7-bisphosphate <=> Sedoheptulose 7-phosphate. Sedoheptulose 1,7-bisphosphate + H2O <=> Sedoheptulose 7-phosphate + Orthophosphate (R01845, EC 3.1.3.11, 3.1.3.37). Catalysed by fructose-1,6-bisphosphatase II / sedoheptulose-1,7-bisphosphatase: glpX.
Step 11: Sedoheptulose 7-phosphate + D-Glyceraldehyde 3-phosphate <=> D-Ribose 5-phosphate + D-Xylulose 5-phosphate. Reaction R01641 (tktA, dxs1, tktB1, tktB2), as in step 6 of reaction sequence 4.
Step 12: D-Ribose 5-phosphate <=> D-Ribulose 5-phosphate. Reaction R01056 (rpiA, rpiB), as in step 5 of reaction sequence 4.
Step 13: From the product of step 11: D-Xylulose 5-phosphate <=> D-Ribulose 5-phosphate. Reaction R01529 (rpe), as in step 4 of reaction sequence 4.
Step 14: D-Ribulose 5-phosphate <=> D-Ribulose 1,5-bisphosphate. Reaction R01523. No gene is listed for this step.

Reaction sequence 54 (genes listed for only part of it)
Step 1: Uroporphyrinogen III <=> Precorrin 2. Reaction R03194 (cysG, sumT), as in step 1 of reaction sequence 8.
Step 2: Precorrin 2 <=> Sirohydrochlorin. Precorrin 2 + NAD+ <=> Sirohydrochlorin + NADH + H+ (R03947, EC 1.3.1.76). Catalysed by uroporphyrin-III C-methyltransferase / precorrin-2 dehydrogenase / sirohydrochlorin ferrochelatase: cysG.
Step 3: Sirohydrochlorin <=> Cobalt-sirohydrochlorin. Reaction R05807. No gene is listed for this step.
Step 4: Cobalt-sirohydrochlorin <=> Cobalt-factor III. Cobalt-sirohydrochlorin + S-Adenosyl-L-methionine <=> Cobalt-factor III + S-Adenosyl-L-homocysteine (R05808, EC 2.1.1.151). Catalysed by precorrin-2/cobalt-factor-2 C20-methyltransferase: cobI.
Step 5: Cobalt-factor III <=> Cobalt-precorrin 4. S-Adenosyl-L-methionine + Cobalt-factor III + Reduced acceptor <=> S-Adenosyl-L-homocysteine + Cobalt-precorrin 4 + Acceptor (R11580, EC 2.1.1.272). Catalysed by precorrin-3B C17-methyltransferase / cobalt-factor III methyltransferase: cobJ.
Step 6: Cobalt-precorrin 4 <=> Cobalt-precorrin 5A. Cobalt-precorrin 4 + S-Adenosyl-L-methionine <=> Cobalt-precorrin 5A + S-Adenosyl-L-homocysteine (R05810, EC 2.1.1.271). Catalysed by precorrin-4/cobalt-precorrin-4 C11-methyltransferase: cobM.
Step 7: Cobalt-precorrin 5A <=> Cobalt-precorrin 5B. Cobalt-precorrin 5A + H2O <=> Cobalt-precorrin 5B + Acetaldehyde (R07772, EC 3.7.1.12). Catalysed by cobalt-precorrin 5A hydrolase: FIU81_13720.
Step 8: Cobalt-precorrin 5B <=> Cobalt-precorrin 6. Reaction R07773. No gene is listed for this step.
Step 9: Cobalt-precorrin 6 <=> Cobalt-dihydro-precorrin 6. Cobalt-precorrin 6 + NADH + H+ <=> Cobalt-dihydro-precorrin 6 + NAD+ (R05812, EC 1.3.1.106). Catalysed by precorrin-6A/cobalt-precorrin-6A reductase: cobK1, cobK2.

This pathway is Metabolic pathways - Palleronia sp. THAF1.
KEGG pathway maru01100
